Starch and sucrose metabolism in Homo sapiens
Subsystem of blankName (saracardoso/Metabolic_Models), a genome-scale metabolic model of Homo sapiens. It holds 38 reactions and 31 genes.

reaction | equation | compartment | EC | gene rule | PMID
MAR04122 | H2O + 2 NAD+ + UDP-glucose → 3 H+ + 2 NADH + UDP-glucuronate | cytosol | 1.1.1.22 | UGDH | 9737970, 9850599
MAR04837 | H2O + trehalose → 2 glucose | extracellular | 3.2.1.28 | TREH or PGGHG | 5125320, 8222277, 8773341, 9427547 Closed in the default model.
MAR09727 | UDP-glucose → H+ + UDP + glycogen | cytosol | 2.4.1.11 | GYS1 or GYS2 or PPP1R3C or PPP1R3B | -
MAR08568 | H2O + maltodecaose → fructose + maltononaose | cytosol | 3.2.1.1 | LYZL1 or AMY1B or AMY1C or AMY1A or AMY2B or AMY2A | - Closed in the default model.
MAR08570 | 2 H2O + maltononaose → 2 fructose + maltoheptaose | cytosol | 3.2.1.1 | LYZL1 or AMY1B or AMY1C or AMY1A or AMY2B or AMY2A | - Closed in the default model.
MAR08572 | H2O + maltoheptaose → fructose + maltohexaose | cytosol | 3.2.1.1 | LYZL1 or AMY1B or AMY1C or AMY1A or AMY2B or AMY2A | - Closed in the default model.
MAR08574 | H2O + maltohexaose → fructose + maltopentaose | cytosol | 3.2.1.1 | LYZL1 or AMY1B or AMY1C or AMY1A or AMY2B or AMY2A | - Closed in the default model.
MAR08576 | H2O + maltopentaose → fructose + maltotetraose | cytosol | 3.2.1.1 | LYZL1 or AMY1B or AMY1C or AMY1A or AMY2B or AMY2A | - Closed in the default model.
MAR08578 | H2O + maltotetraose → fructose + maltotriose | cytosol | 3.2.1.1 | LYZL1 or AMY1B or AMY1C or AMY1A or AMY2B or AMY2A | -
MAR08591 | H2O + maltotriose → glucose + maltose | cytosol | 3.2.1.20 | GANC or MGAM | -
MAR08582 | H2O + maltose → 2 fructose | cytosol | 3.2.1.1 | LYZL1 or AMY1B or AMY1C or AMY1A or AMY2B or AMY2A | - Closed in the default model.
MAR08587 | H2O + maltose → 2 glucose | cytosol | 3.2.1.20 | GANC or MGAM | - Closed in the default model.
MAR08580 | H2O + maltotriose → fructose + maltose | cytosol | 3.2.1.1 | LYZL1 or AMY1B or AMY1C or AMY1A or AMY2B or AMY2A | - Closed in the default model.
MAR08569 | H2O + maltodecaose → glucose + maltononaose | extracellular | 3.2.1.1 | LYZL1 or AMY1B or AMY1C or AMY1A or AMY2B or AMY2A | - Closed in the default model.
MAR08571 | 2 H2O + maltononaose → 2 glucose + maltoheptaose | extracellular | 3.2.1.1 | LYZL1 or AMY1B or AMY1C or AMY1A or AMY2B or AMY2A | - Closed in the default model.
MAR08573 | H2O + maltoheptaose → glucose + maltohexaose | extracellular | 3.2.1.1 | LYZL1 or AMY1B or AMY1C or AMY1A or AMY2B or AMY2A | - Closed in the default model.
MAR08575 | H2O + maltohexaose → glucose + maltopentaose | extracellular | 3.2.1.1 | LYZL1 or AMY1B or AMY1C or AMY1A or AMY2B or AMY2A | - Closed in the default model.
MAR08577 | H2O + maltopentaose → glucose + maltotetraose | extracellular | 3.2.1.1 | LYZL1 or AMY1B or AMY1C or AMY1A or AMY2B or AMY2A | - Closed in the default model.
MAR08579 | H2O + maltotetraose → glucose + maltotriose | extracellular | 3.2.1.1 | LYZL1 or AMY1B or AMY1C or AMY1A or AMY2B or AMY2A | - Closed in the default model.
MAR08581 | H2O + maltotriose → glucose + maltose | extracellular | 3.2.1.1 | LYZL1 or AMY1B or AMY1C or AMY1A or AMY2B or AMY2A | - Closed in the default model.
MAR03989 | H2O + maltose → 2 glucose | extracellular | 3.2.1.20 | CAPN3 or GAA or GANC or MGAM | 1885588, 2141837, 3128290, 6362728, 7358666 Closed in the default model.
MAR08592 | H2O + maltotriose → glucose + maltose | lysosome | 3.2.1.20 | GAA | - Closed in the default model.
MAR08589 | H2O + maltose → 2 glucose | lysosome | 3.2.1.20 | GAA | - Closed in the default model.
MAR08583 | 8 H2O + starch structure 1 → 8 glucose + starch structure 2 | extracellular | 3.2.1.3 | MGAM | - Closed in the default model.
MAR08584 | H2O + starch structure 2 → glucose + maltose | extracellular | 3.2.1.10 | SI | - Closed in the default model.
MAR00072: Alpha-Amylase, Extracellular (Glygn2 -> Glygn4) | 8 H2O + glycogenin G4G7 → 8 glucose + Glycogen, Structure 4 (Glycogenin-1,6-{2[1,4-Glc], [1,4-Glc]}) | extracellular | 3.2.1.1 | (SLC7A9 and SLC3A1) or SLC3A2 or AMY1B or AMY1C or AMY1A or AMY2B or AMY2A | - Closed in the default model.
MAR01560: Oligo-1, 6-Glucosidase (Glygn4 -> Glygn5), Extracellular | H2O + Glycogen, Structure 4 (Glycogenin-1,6-{2[1,4-Glc], [1,4-Glc]}) → glucose + Glycogen, Structure 5 (Glycogenin-2[1,4-Glc]) | extracellular | 3.2.1.10 | SI | - Closed in the default model.
MAR01812: Alpha, Alpha-Trehalase | H2O + trehalose → 2 glucose | cytosol | 3.2.1.28 | TREH or PGGHG | - Closed in the default model.
MAR02021: UDPglucose Pyrophosphohydrolase | H2O + UDP-glucose → 2 H+ + UMP + glucose-1-phosphate | extracellular | 3.6.1.45 | ENPP3 or ENPP1 | 11579996, 11946484, 12429023, 12846830, 1315502, 2822037, 2848456, 3001038, 4403504, 7532398, 7860751, 8001561
MAR05395 | glycogenin + 8 UDP-glucose → glycogenin G8 + 8 H+ + 8 UDP | cytosol | 2.4.1.186 | GYG2 or GYG1 | 12133002, 4475632, 5810070 Closed in the default model.
MAR05396 | glycogenin G8 + 3 UDP-glucose → glycogenin G11 + 3 H+ + 3 UDP | cytosol | 2.4.1.11 | GYG2 or GYS1 or GYS2 or GYG1 | 12133002, 4475632, 5810070 Closed in the default model.
MAR05397 | glycogenin G11 → glycogenin G4G7 | cytosol | 2.4.1.18 | GBE1 | 12133002, 4475632, 5810070 Closed in the default model.
MAR05398 | glycogenin G4G7 + 3 Pi → 3 glucose-1-phosphate + glycogenin G4G4 | cytosol | 2.4.1.1 | PYGM or PYGL or PYGB | 12133002, 4475632, 5810070 Closed in the default model.
MAR08585 | 1,3-bisphospho-D-glycerate + glucose-1-phosphate → 3-phospho-D-glycerate + glucose-1,6-bisphosphate | cytosol | 2.7.1.106 | PGM2L1 | -
MAR05399 | glycogenin G4G4 → glycogenin G7G1 | cytosol | 2.4.1.25 | AGL | 12133002, 4475632, 5810070 Closed in the default model.
MAR05400 | glycogenin G7G1 + H2O → glucose + glycogenin G7 | cytosol | 3.2.1.33 | AGL | 12133002, 4475632, 5810070 Closed in the default model.
MAR05401 | glycogenin G7 + 7 Pi → 7 glucose-1-phosphate + glycogenin | cytosol | 2.4.1.1 | PYGM or PYGL or PYGB | 12133002, 4475632, 5810070 Closed in the default model.
MAR01380: Glycogen Debranching Enzyme | glycogenin G4G4 + H2O → glucose + glycogenin G7 | cytosol | 3.2.1.33 | AGL | 1374391 Closed in the default model.

Genes: CAPN3, GAA, GANC, MGAM, UGDH, TREH, PGGHG, GYG2, GYG1, GYS1, GYS2, PPP1R3C, PPP1R3B, GBE1, PYGM, PYGL, PYGB, AGL, LYZL1, AMY1B, AMY1C, AMY1A, AMY2B, AMY2A, SI, PGM2L1, SLC7A9, SLC3A1, SLC3A2, ENPP3, ENPP1